# Biosynthesis of secondary metabolites - Mesorhizobium jarvisii (part 2 of 3)
KEGG pathway mjr01110
Organism: Mesorhizobium jarvisii (Prokaryotes > Bacteria > Alphaproteobacteria > Mesorhizobium)
Derived from the reference map by orthology, which does not show that the pathway is active here.

Siroheme biosynthesis, glutamyl-tRNA => siroheme (module M00846, partly present):
6. Uroporphyrinogen III <=> Precorrin 2. 2 S-Adenosyl-L-methionine + Uroporphyrinogen III <=> 2 S-Adenosyl-L-homocysteine + Precorrin 2 (R03194, EC 2.1.1.107). Catalysed by uroporphyrin-III C-methyltransferase / precorrin-2 dehydrogenase / sirohydrochlorin ferrochelatase: cobA (EB229_09090); uroporphyrin-III C-methyltransferase: cobA (EB229_19385).
7. Precorrin 2 <=> Sirohydrochlorin. Precorrin 2 + NAD+ <=> Sirohydrochlorin + NADH + H+ (R03947, EC 1.3.1.76). Catalysed by uroporphyrin-III C-methyltransferase / precorrin-2 dehydrogenase / sirohydrochlorin ferrochelatase: cobA.
8. Sirohydrochlorin <=> Siroheme. Siroheme + 2 H+ <=> Fe2+ + Sirohydrochlorin (R02864, EC 4.99.1.4). Catalysed by uroporphyrin-III C-methyltransferase / precorrin-2 dehydrogenase / sirohydrochlorin ferrochelatase: cobA.

Ubiquinone biosynthesis, prokaryotes, chorismate (+ polyprenyl-PP) => ubiquinol (module M00117, partly present):
1. Chorismate <=> 4-Hydroxybenzoate. Reaction R01302. No gene is listed for this step.
2. 4-Hydroxybenzoate + all-trans-Polyprenyl diphosphate <=> 4-Hydroxy-3-polyprenylbenzoate. all-trans-Polyprenyl diphosphate + 4-Hydroxybenzoate <=> 4-Hydroxy-3-polyprenylbenzoate + Diphosphate (R05000, EC 2.5.1.39). Catalysed by 4-hydroxybenzoate polyprenyltransferase: EB229_28910.
3. 4-Hydroxy-3-polyprenylbenzoate <=> 2-Polyprenylphenol. Reaction R04985. No gene is listed for this step.
4. 2-Polyprenylphenol <=> 2-Polyprenyl-6-hydroxyphenol. Reaction R08768. No gene is listed for this step.
5. 2-Polyprenyl-6-hydroxyphenol <=> 2-Polyprenyl-6-methoxyphenol. 2-Polyprenyl-6-hydroxyphenol + S-Adenosyl-L-methionine <=> 2-Polyprenyl-6-methoxyphenol + S-Adenosyl-L-homocysteine (R08769, EC 2.1.1.222). Catalysed by 2-polyprenyl-6-hydroxyphenyl methylase / 3-demethylubiquinone-9 3-methyltransferase: ubiG (EB229_08435).
6. 2-Polyprenyl-6-methoxyphenol <=> 2-Methoxy-6-all-trans-polyprenyl-1,4-benzoquinol. 2-Polyprenyl-6-methoxyphenol + Oxygen <=> 2-Methoxy-6-all-trans-polyprenyl-1,4-benzoquinol + H2O (R12658, EC 1.14.13.-). Catalysed by 2-octaprenyl-6-methoxyphenol hydroxylase: EB229_05390, EB229_22980.
7. 2-Methoxy-6-all-trans-polyprenyl-1,4-benzoquinol <=> 5-Methoxy-2-methyl-3-(all-trans-polyprenyl)benzene-1,4-diol. S-Adenosyl-L-methionine + 2-Methoxy-6-all-trans-polyprenyl-1,4-benzoquinol <=> S-Adenosyl-L-homocysteine + 5-Methoxy-2-methyl-3-(all-trans-polyprenyl)benzene-1,4-diol (R09737, EC 2.1.1.201). Catalysed by demethylmenaquinone methyltransferase / 2-methoxy-6-polyprenyl-1,4-benzoquinol methylase: ubiE (EB229_09395).
8. 5-Methoxy-2-methyl-3-(all-trans-polyprenyl)benzene-1,4-diol <=> 3-Demethylubiquinol. Reaction R12067. No gene is listed for this step.
9. 3-Demethylubiquinol <=> Ubiquinol. S-Adenosyl-L-methionine + 3-Demethylubiquinol <=> S-Adenosyl-L-homocysteine + Ubiquinol (R12657, EC 2.1.1.64). Catalysed by 2-polyprenyl-6-hydroxyphenyl methylase / 3-demethylubiquinone-9 3-methyltransferase: ubiG.

Ornithine-ammonia cycle (module M00978, partly present):
1. Ammonia <=> L-Glutamine. ATP + L-Glutamate + Ammonia <=> ADP + Orthophosphate + L-Glutamine (R00253, EC 6.3.1.2). Catalysed by glutamine synthetase: EB229_01775, EB229_05655, EB229_09720, EB229_13010, glnA (EB229_23500), EB229_23515, glnT (EB229_29695), EB229_29955.
2. L-Glutamine <=> Carbamoyl phosphate. 2 ATP + L-Glutamine + HCO3- + H2O <=> 2 ADP + Orthophosphate + L-Glutamate + Carbamoyl phosphate (R00575, EC 6.3.5.5). Catalysed by carbamoyl-phosphate synthase large subunit: EB229_11965; carbamoyl-phosphate synthase small subunit: EB229_12060.
3. Carbamoyl phosphate <=> L-Citrulline. Carbamoyl phosphate + L-Ornithine <=> Orthophosphate + L-Citrulline (R01398, EC 2.1.3.3). Catalysed by ornithine carbamoyltransferase: argF (EB229_15200), argF (EB229_34155).
4. L-Citrulline <=> N-(L-Arginino)succinate. ATP + L-Citrulline + L-Aspartate <=> AMP + Diphosphate + N-(L-Arginino)succinate (R01954, EC 6.3.4.5). Catalysed by argininosuccinate synthase: EB229_04970.
5. N-(L-Arginino)succinate <=> L-Arginine. N-(L-Arginino)succinate <=> Fumarate + L-Arginine (R01086, EC 4.3.2.1). Catalysed by argininosuccinate lyase: argH (EB229_08170).
6. L-Arginine <=> CO2 + Ammonia. Reaction R13308. No gene is listed for this step.

Phenylalanine biosynthesis, chorismate => phenylpyruvate => phenylalanine (module M00024, partly present):
1. Chorismate <=> Prephenate (R01715, EC 5.4.99.5). Catalysed by chorismate mutase: EB229_04930.
2. Prephenate <=> Phenylpyruvate. Prephenate <=> Phenylpyruvate + H2O + CO2 (R01373, EC 4.2.1.51). Catalysed by prephenate dehydratase: EB229_00315.
3. Phenylpyruvate <=> L-Phenylalanine. L-Phenylalanine + 2-Oxoglutarate <=> Phenylpyruvate + L-Glutamate (R00694, EC 2.6.1.1, 2.6.1.9). Catalysed by aspartate aminotransferase: EB229_11880, EB229_33295; aspartate aminotransferase: EB229_23225; histidinol-phosphate aminotransferase: EB229_08045, EB229_27745, EB229_30665, EB229_30745, hisC.

Trehalose biosynthesis, D-glucose-1P => trehalose (module M00565, partly present):
1. D-Glucose 1-phosphate <=> ADP-glucose. ATP + D-Glucose 1-phosphate <=> Diphosphate + ADP-glucose (R00948, EC 2.7.7.27). Catalysed by glucose-1-phosphate adenylyltransferase: glgC (EB229_28345).
2. ADP-glucose <=> Amylose. ADP-glucose + Amylose <=> ADP + Amylose (R02421, EC 2.4.1.21). Catalysed by starch synthase: glgA (EB229_28340).
3. Amylose <=> Starch (R02110, EC 2.4.1.18). Catalysed by 1,4-alpha-glucan branching enzyme: glgB (EB229_28350).
4. Starch <=> Maltodextrin. Reaction R11261. No gene is listed for this step.
5. Maltodextrin <=> 1-alpha-D-[(1->4)-alpha-D-Glucosyl](n-1)-alpha-D-glucopyranoside. Reaction R01824. No gene is listed for this step.
6. 1-alpha-D-[(1->4)-alpha-D-Glucosyl](n-1)-alpha-D-glucopyranoside <=> alpha,alpha-Trehalose. Reaction R11256. No gene is listed for this step.

Further reactions:
  Geranylgeranyl diphosphate <=> Prephytoene diphosphate. 2 Geranylgeranyl diphosphate <=> Diphosphate + Prephytoene diphosphate (R02065, EC 2.5.1.32). Catalysed by 15-cis-phytoene synthase: EB229_20645.
  Prephytoene diphosphate <=> 15-cis-Phytoene. Prephytoene diphosphate <=> Diphosphate + 15-cis-Phytoene (R04218, EC 2.5.1.32). Catalysed by 15-cis-phytoene synthase: EB229_20645.
  Acetyl-CoA <=> Acetoacetyl-CoA. 2 Acetyl-CoA <=> CoA + Acetoacetyl-CoA (R00238, EC 2.3.1.9). Catalysed by acetyl-CoA C-acetyltransferase: EB229_06790, EB229_28210, EB229_31165, EB229_34240.
  (5S,6S)-6-Amino-5-hydroxycyclohexa-1,3-diene-1-carboxylate <=> (1R,6S)-6-Amino-5-oxocyclohex-2-ene-1-carboxylate (R09707, EC 5.3.3.17). Catalysed by trans-2,3-dihydro-3-hydroxyanthranilate isomerase: EB229_19350.
  Demethylmenaquinol <=> Menaquinol. Demethylmenaquinol + S-Adenosyl-L-methionine <=> Menaquinol + S-Adenosyl-L-homocysteine (R09736, EC 2.1.1.163). Catalysed by demethylmenaquinone methyltransferase / 2-methoxy-6-polyprenyl-1,4-benzoquinol methylase: ubiE.
  D-Fructose 6-phosphate <=> D-Mannose 6-phosphate. D-Mannose 6-phosphate <=> D-Fructose 6-phosphate (R00772, EC 5.3.1.8). Catalysed by mannose-1-phosphate guanylyltransferase / mannose-6-phosphate isomerase: EB229_33645.
  D-Mannose 6-phosphate <=> D-Mannose 1-phosphate (R01818, EC 5.4.2.8). Catalysed by phosphomannomutase: EB229_28430, EB229_33650.
  D-Mannose 1-phosphate <=> GDP-mannose. GTP + D-Mannose 1-phosphate <=> Diphosphate + GDP-mannose (R00885, EC 2.7.7.13). Catalysed by mannose-1-phosphate guanylyltransferase / mannose-6-phosphate isomerase: EB229_33645.
  L-Galactose <=> L-Galactono-1,4-lactone. L-Galactose + NAD+ <=> L-Galactono-1,4-lactone + NADH + H+ (R07675, EC 1.1.1.122). Catalysed by D-threo-aldose 1-dehydrogenase: EB229_08900, EB229_25315, EB229_30885.
  Glycine <=> 5-Aminolevulinate. Succinyl-CoA + Glycine <=> 5-Aminolevulinate + CoA + CO2 (R00830, EC 2.3.1.37). Catalysed by 5-aminolevulinate synthase: hemA (EB229_15235), hemA (EB229_33975).
  Anthranilate <=> Anthraniloyl-CoA. ATP + Anthranilate + CoA <=> AMP + Diphosphate + Anthraniloyl-CoA (R00982, EC 6.2.1.32). Catalysed by 2-aminobenzoate-CoA ligase: EB229_22550.
  Anthraniloyl-CoA <=> 2-Methylquinolin-4-ol. Anthraniloyl-CoA + 2 Malonyl-CoA <=> 2-Methylquinolin-4-ol + 3 CO2 + 3 CoA (R12049, EC 2.3.1.-). Catalysed by acyl carrier protein: EB229_27265.
  Indoleglycerol phosphate <=> Indole. Indoleglycerol phosphate <=> Indole + D-Glyceraldehyde 3-phosphate (R02340, EC 4.2.1.20). Catalysed by tryptophan synthase alpha chain: EB229_02100; tryptophan synthase beta chain: trpB.
  L-Methionine <=> S-Adenosyl-L-methionine. Orthophosphate + Diphosphate + S-Adenosyl-L-methionine <=> ATP + L-Methionine + H2O (R00177, EC 2.5.1.6). Catalysed by S-adenosylmethionine synthetase: EB229_00130, EB229_32340.
  Phosphoenolpyruvate <=> 3-Phosphonopyruvate (R00661, EC 5.4.2.9). Catalysed by phosphoenolpyruvate phosphomutase: aepX (EB229_33300).
  L-Tryptophan <=> Tryptamine. L-Tryptophan <=> Tryptamine + CO2 (R00685, EC 4.1.1.105, 4.1.1.28). Catalysed by aromatic-L-amino-acid/L-tryptophan decarboxylase: EB229_03745, EB229_21915.
  L-Lysine <=> N6-Hydroxy-L-lysine. L-Lysine + Oxygen + NADPH + H+ <=> N6-Hydroxy-L-lysine + NADP+ + H2O (R00448, EC 1.14.13.59). Catalysed by lysine N6-hydroxylase: EB229_33125.
  L-Arogenate <=> L-Tyrosine. L-Arogenate + NAD+ <=> L-Tyrosine + CO2 + NADH + H+ (R00732, EC 1.3.1.43). Catalysed by cyclohexadieny/prephenate dehydrogenase: EB229_08050.
  L-Ornithine <=> D-Ornithine (R00672, EC 5.1.1.12). Catalysed by ornithine racemase: EB229_33960.
  L-Arogenate <=> L-Phenylalanine. L-Arogenate <=> L-Phenylalanine + H2O + CO2 (R00691, EC 4.2.1.51). Catalysed by prephenate dehydratase: EB229_00315.
  L-Glutamate + L-Cysteine => gamma-L-Glutamyl-L-cysteine. ATP + L-Glutamate + L-Cysteine <=> ADP + Orthophosphate + gamma-L-Glutamyl-L-cysteine (R00894, EC 6.3.2.2). Catalysed by glutamate---cysteine ligase: EB229_14450.
  trans,trans-Farnesyl diphosphate <=> di-trans,poly-cis-Undecaprenyl diphosphate. trans,trans-Farnesyl diphosphate + 8 Isopentenyl diphosphate <=> di-trans,poly-cis-Undecaprenyl diphosphate + 8 Diphosphate (R06447, EC 2.5.1.31). Catalysed by undecaprenyl diphosphate synthase: EB229_22455.
  trans,trans-Farnesyl diphosphate <=> all-trans-Octaprenyl diphosphate. trans,trans-Farnesyl diphosphate + 5 Isopentenyl diphosphate <=> all-trans-Octaprenyl diphosphate + 5 Diphosphate (R09248, EC 2.5.1.90). Catalysed by octaprenyl-diphosphate synthase: EB229_28980.
  Acyl-carrier protein + Malonyl-CoA <=> Malonyl-[acyl-carrier protein]. Malonyl-CoA + Acyl-carrier protein <=> CoA + Malonyl-[acyl-carrier protein] (R01626, EC 2.3.1.39). Catalysed by [acyl-carrier-protein] S-malonyltransferase: fabD (EB229_27275).
  Acetyl-CoA <=> Malonyl-CoA. ATP + Acetyl-CoA + HCO3- <=> ADP + Orthophosphate + Malonyl-CoA (R00742, EC 6.4.1.2). Catalysed by acetyl-CoA carboxylase, biotin carboxylase subunit: EB229_13740, accC (EB229_24055); acetyl-CoA carboxylase carboxyl transferase subunit alpha: EB229_07895; acetyl-CoA carboxylase carboxyl transferase subunit beta: EB229_02095; acetyl-CoA carboxylase biotin carboxyl carrier protein: EB229_13745, EB229_24050.
  Acetaldehyde <=> Acetate. Acetaldehyde + NAD+ + H2O <=> Acetate + NADH + H+ (R00710, EC 1.2.1.3). Catalysed by aldehyde dehydrogenase (NAD+): EB229_03485, EB229_13425, EB229_15770, EB229_16160, EB229_32895.
  Acetate <=> Acetyl-CoA. ATP + Acetate + CoA <=> AMP + Diphosphate + Acetyl-CoA (R00235, EC 6.2.1.1). Catalysed by acetyl-CoA synthetase: acs (EB229_06000), EB229_16985.
  Acetaldehyde <=> Acetate. Acetaldehyde + NADP+ + H2O <=> Acetate + NADPH + H+ (R00711, EC 1.2.1.-). Catalysed by aldehyde dehydrogenase: EB229_13925.
  Malonyl-CoA <=> Dodecanoyl-[acyl-carrier protein]. Malonyl-CoA + Acetyl-CoA <=> Dodecanoyl-[acyl-carrier protein] (R11671). Catalysed by 3-oxoacyl-[acyl-carrier protein] reductase: EB229_02630, EB229_09960, EB229_10995, EB229_12990, EB229_13610, EB229_13615, fabG (EB229_15570), EB229_17030, EB229_18585, EB229_21540, EB229_22900, EB229_24930, fabG (EB229_27270), EB229_31090, fabG (EB229_33545); enoyl-[acyl-carrier protein] reductase I: fabI (EB229_00060), fabI (EB229_28850); [acyl-carrier-protein] S-malonyltransferase: fabD.
  L-Aspartate <=> Oxaloacetate. L-Aspartate + 2-Oxoglutarate <=> Oxaloacetate + L-Glutamate (R00355, EC 2.6.1.1). Catalysed by aspartate aminotransferase: EB229_11880, EB229_33295; aspartate aminotransferase: EB229_23225.
  Oxaloacetate <=> Phosphoenolpyruvate. ATP + Oxaloacetate <=> ADP + Phosphoenolpyruvate + CO2 (R00341, EC 4.1.1.49). Catalysed by phosphoenolpyruvate carboxykinase (ATP): EB229_02000.
  Phosphoenolpyruvate + Glycerone <=> Pyruvate + Glycerone phosphate (R01012, EC 2.7.1.121). Catalysed by phosphoenolpyruvate---glycerone phosphotransferase subunit DhaK: dhaK (EB229_01155), dhaK (EB229_29805).
  Pyruvate <=> Phosphoenolpyruvate. ATP + Pyruvate <=> ADP + Phosphoenolpyruvate (R00200, EC 2.7.1.40). Catalysed by pyruvate kinase: pyk (EB229_06900).
  Pyruvate <=> Acetyl-CoA. Pyruvate + CoA + NAD+ <=> Acetyl-CoA + CO2 + NADH + H+ (R00209, EC 1.2.1.104). Catalysed by pyruvate dehydrogenase E1 component subunit alpha: pdhA (EB229_23325); pyruvate dehydrogenase E1 component subunit beta: EB229_23320; pyruvate dehydrogenase E1 component: EB229_34570; dihydrolipoyl dehydrogenase: lpdA, EB229_05230; pyruvate dehydrogenase E2 component (dihydrolipoyllysine-residue acetyltransferase): EB229_07670, EB229_23315.
  Feruloyl-CoA <=> 4-Hydroxy-3-methoxyphenyl-beta-hydroxypropanoyl-CoA. Feruloyl-CoA + H2O <=> 4-Hydroxy-3-methoxyphenyl-beta-hydroxypropanoyl-CoA (R05772, EC 4.1.2.61). Catalysed by feruloyl-CoA hydratase/lyase: EB229_17555.
  4-Hydroxy-3-methoxyphenyl-beta-hydroxypropanoyl-CoA <=> 4-Hydroxy-3-methoxy-benzaldehyde. 4-Hydroxy-3-methoxyphenyl-beta-hydroxypropanoyl-CoA <=> 4-Hydroxy-3-methoxy-benzaldehyde + Acetyl-CoA (R05773, EC 4.1.2.61). Catalysed by feruloyl-CoA hydratase/lyase: EB229_17555.
  Sinapyl alcohol <=> Syringyl lignin (R03919, EC 1.11.1.21). Catalysed by catalase-peroxidase: katG (EB229_14615).
  3,4-Dihydroxy-L-phenylalanine <=> Dopamine. 3,4-Dihydroxy-L-phenylalanine <=> Dopamine + CO2 (R02080, EC 4.1.1.28). Catalysed by aromatic-L-amino-acid/L-tryptophan decarboxylase: EB229_03745, EB229_21915.
  Dopamine <=> 3,4-Dihydroxyphenylacetaldehyde. Dopamine + H2O + Oxygen <=> 3,4-Dihydroxyphenylacetaldehyde + Ammonia + Hydrogen peroxide (R04300, EC 1.4.3.4). Catalysed by monoamine oxidase: EB229_07510.
  L-Tyrosine <=> 3-(4-Hydroxyphenyl)pyruvate. L-Tyrosine + 2-Oxoglutarate <=> 3-(4-Hydroxyphenyl)pyruvate + L-Glutamate (R00734, EC 2.6.1.1, 2.6.1.9). Catalysed by aspartate aminotransferase: EB229_11880, EB229_33295; aspartate aminotransferase: EB229_23225; histidinol-phosphate aminotransferase: EB229_08045, EB229_27745, EB229_30665, EB229_30745, hisC.
  L-Tyrosine <=> Tyramine. L-Tyrosine <=> Tyramine + CO2 (R00736, EC 4.1.1.28). Catalysed by aromatic-L-amino-acid/L-tryptophan decarboxylase: EB229_03745, EB229_21915.
  Coniferyl alcohol <=> Guaiacyl lignin (R02596, EC 1.11.1.21). Catalysed by catalase-peroxidase: katG.
  4-Coumaryl alcohol <=> p-Hydroxyphenyl lignin (R04007, EC 1.11.1.21). Catalysed by catalase-peroxidase: katG.
  Dimethylallyl diphosphate <=> tRNA containing 6-isopentenyladenosine. Dimethylallyl diphosphate + tRNA adenine <=> Diphosphate + tRNA containing 6-isopentenyladenosine (R01122, EC 2.5.1.75). Catalysed by tRNA dimethylallyltransferase: miaA (EB229_19155).
  Dimethylallyl diphosphate <=> 1-Hydroxy-2-methyl-2-butenyl 4-diphosphate. Dimethylallyl diphosphate + 2 Oxidized ferredoxin + H2O <=> 1-Hydroxy-2-methyl-2-butenyl 4-diphosphate + 2 Reduced ferredoxin + 2 H+ (R08210, EC 1.17.7.4). Catalysed by 4-hydroxy-3-methylbut-2-en-1-yl diphosphate reductase: ispH.
  Menaquinone <=> Menaquinol. Menaquinone + H+ + NADH <=> Menaquinol + NAD+ (R02964, EC 1.6.5.2). Catalysed by NAD(P)H dehydrogenase (quinone): EB229_12645, EB229_27440; NAD(P)H dehydrogenase (quinone): EB229_15965, EB229_19270.
  Phylloquinol <=> Phylloquinone. Phylloquinone + NADH + H+ <=> Phylloquinol + NAD+ (R03816, EC 1.6.5.2). Catalysed by NAD(P)H dehydrogenase (quinone): EB229_12645, EB229_27440; NAD(P)H dehydrogenase (quinone): EB229_15965, EB229_19270.
  Diacetyl <=> (S)-Acetoin. Diacetyl + NADH + H+ <=> (S)-Acetoin + NAD+ (R09078, EC 1.1.1.304). Catalysed by meso-butanediol dehydrogenase / (S,S)-butanediol dehydrogenase / diacetyl reductase: EB229_31095.
  2-Oxoglutarate <=> Succinyl-CoA. 2-Oxoglutarate + CoA + NAD+ <=> Succinyl-CoA + CO2 + NADH + H+ (R08549, EC 1.2.1.105). Catalysed by 2-oxoglutarate dehydrogenase E1 component: EB229_05210; dihydrolipoyl dehydrogenase: lpdA, EB229_05230; 2-oxoglutarate dehydrogenase E2 component (dihydrolipoamide succinyltransferase): odhB (EB229_05215).
  L-Glutamate <=> 2-Oxoglutarate. 2 L-Glutamate + NADP+ <=> L-Glutamine + 2-Oxoglutarate + NADPH + H+ (R00114, EC 1.4.1.13). Catalysed by glutamate synthase (NADPH) large chain: EB229_09890; glutamate synthase (NADPH) small chain: EB229_09895.
  L-Glutamate <=> L-Glutamyl 5-phosphate. ATP + L-Glutamate <=> ADP + L-Glutamyl 5-phosphate (R00239, EC 2.7.2.11). Catalysed by glutamate 5-kinase: EB229_06175.
  L-Glutamate <=> N-Acetyl-L-glutamate. Acetyl-CoA + L-Glutamate <=> CoA + N-Acetyl-L-glutamate (R00259, EC 2.3.1.1). Catalysed by glutamate N-acetyltransferase / amino-acid N-acetyltransferase: argJ (EB229_08360).
  N-Acetyl-L-glutamate <=> N-Acetyl-L-glutamate 5-phosphate. ATP + N-Acetyl-L-glutamate <=> ADP + N-Acetyl-L-glutamate 5-phosphate (R02649, EC 2.7.2.8). Catalysed by acetylglutamate kinase: argB (EB229_03190).
  L-Glutamate + L-Aspartate 4-semialdehyde <=> 2-Oxoglutarate + L-2,4-Diaminobutanoate (R06977, EC 2.6.1.76). Catalysed by diaminobutyrate-2-oxoglutarate transaminase: ectB (EB229_31960), ectB (EB229_32730), ectB (EB229_32890), ectB (EB229_32970).
  Uroporphyrinogen I <=> Coproporphyrinogen I. Uroporphyrinogen I <=> Coproporphyrinogen I + 4 CO2 (R04972, EC 4.1.1.37). Catalysed by uroporphyrinogen decarboxylase: EB229_04460.
  13(1)-Oxo-magnesium-protoporphyrin IX 13-monomethyl ester <=> Divinylprotochlorophyllide. 13(1)-Oxo-magnesium-protoporphyrin IX 13-monomethyl ester + S-Adenosyl-L-methionine <=> Divinylprotochlorophyllide + 5'-Deoxyadenosine + L-Methionine (R06270, EC 1.21.98.3). Catalysed by anaerobic magnesium-protoporphyrin IX monomethyl ester cyclase: bchE (EB229_03185).
  13(1)-Hydroxy-magnesium-protoporphyrin IX 13-monomethyl ester <=> 13(1)-Oxo-magnesium-protoporphyrin IX 13-monomethyl ester. 13(1)-Hydroxy-magnesium-protoporphyrin IX 13-monomethyl ester + S-Adenosyl-L-methionine <=> 13(1)-Oxo-magnesium-protoporphyrin IX 13-monomethyl ester + 5'-Deoxyadenosine + L-Methionine (R06269, EC 1.21.98.3). Catalysed by anaerobic magnesium-protoporphyrin IX monomethyl ester cyclase: bchE.
  Magnesium protoporphyrin monomethyl ester <=> 13(1)-Hydroxy-magnesium-protoporphyrin IX 13-monomethyl ester. Magnesium protoporphyrin monomethyl ester + S-Adenosyl-L-methionine + H2O <=> 13(1)-Hydroxy-magnesium-protoporphyrin IX 13-monomethyl ester + 5'-Deoxyadenosine + L-Methionine (R06268, EC 1.21.98.3). Catalysed by anaerobic magnesium-protoporphyrin IX monomethyl ester cyclase: bchE.
  Heme <=> Heme O. Heme + H2O + trans,trans-Farnesyl diphosphate <=> Heme O + Diphosphate (R07411, EC 2.5.1.141). Catalysed by heme o synthase: EB229_20720, EB229_28720.
  Heme O <=> Heme A. Heme O + H2O + 2 Acceptor <=> Heme A + 2 Reduced acceptor (R07412, EC 1.17.99.9). Catalysed by heme a synthase: EB229_25435.
  Heme <=> Biliverdin-IX-delta. Heme + 3 Reduced acceptor + 3 Oxygen <=> Biliverdin-IX-delta + CO + Fe2+ + 3 Acceptor + 3 H2O (R11816, EC 1.14.99.58). Catalysed by heme oxygenase (biliverdin-IX-beta and delta-forming): EB229_10905.
  3-Phospho-D-glycerate <=> 3-Phospho-D-glyceroyl phosphate. ATP + 3-Phospho-D-glycerate <=> ADP + 3-Phospho-D-glyceroyl phosphate (R01512, EC 2.7.2.3). Catalysed by phosphoglycerate kinase: pgk (EB229_07200).
  3-Phospho-D-glycerate <=> 3-Phosphonooxypyruvate. 3-Phospho-D-glycerate + NAD+ <=> 3-Phosphonooxypyruvate + NADH + H+ (R01513, EC 1.1.1.95). Catalysed by D-3-phosphoglycerate dehydrogenase / 2-oxoglutarate reductase: EB229_06680, EB229_08775, EB229_29850.
  L-Serine <=> Pyruvate. L-Serine <=> Pyruvate + Ammonia (R00220, EC 4.3.1.17, 4.3.1.19). Catalysed by L-serine dehydratase: EB229_22345; threonine dehydratase: EB229_04020, EB229_08150, ilvA (EB229_24215), EB229_28225, eutB (EB229_30520).
  L-Serine <=> O-Phospho-L-serine. O-Phospho-L-serine + H2O <=> L-Serine + Orthophosphate (R00582, EC 3.1.3.3). Catalysed by phosphoserine phosphatase: serB (EB229_19150).
  O-Phospho-L-serine <=> 3-Phosphonooxypyruvate. O-Phospho-L-serine + 2-Oxoglutarate <=> 3-Phosphonooxypyruvate + L-Glutamate (R04173, EC 2.6.1.52). Catalysed by phosphoserine aminotransferase: EB229_06675.
  L-Serine <=> L-Cysteine. L-Serine + Hydrogen sulfide <=> L-Cysteine + H2O (R00891, EC 4.2.1.22). Catalysed by cystathionine beta-synthase: EB229_04385.
  L-Serine <=> L-Cystathionine. L-Serine + L-Homocysteine <=> L-Cystathionine + H2O (R01290, EC 4.2.1.22). Catalysed by cystathionine beta-synthase: EB229_04385.
  L-Cystathionine <=> L-Cysteine. L-Cystathionine + H2O <=> L-Cysteine + Ammonia + 2-Oxobutanoate (R01001, EC 4.4.1.1). Catalysed by cystathionine gamma-lyase: EB229_04390, EB229_18665.
  L-Cystathionine <=> L-Homocysteine. L-Cystathionine + H2O <=> L-Homocysteine + Ammonia + Pyruvate (R01286, EC 4.4.1.13). Catalysed by cysteine-S-conjugate beta-lyase: EB229_26730.
  L-Homocysteine <=> L-Methionine. 5-Methyltetrahydrofolate + L-Homocysteine <=> Tetrahydrofolate + L-Methionine (R00946, EC 2.1.1.13). Catalysed by 5-methyltetrahydrofolate--homocysteine methyltransferase: EB229_19940, bmt (EB229_20020).
  2-(2'-Methylthio)ethylmalic acid <=> 3-(2'-Methylthio)ethylmalic acid (R08620, EC 4.2.1.170). Catalysed by 3-isopropylmalate/(R)-2-methylmalate dehydratase large subunit: leuC.
  2-Oxo-5-methylthiopentanoic acid <=> Homomethionine. 2-Oxo-5-methylthiopentanoic acid + L-Amino acid <=> Homomethionine + 2-Oxo acid (R08622, EC 2.6.1.-). Catalysed by branched-chain amino acid aminotransferase: EB229_11445, EB229_28125.
  L-Homocysteine <=> L-Methionine. 5-Methyltetrahydropteroyltri-L-glutamate + L-Homocysteine <=> Tetrahydropteroyltri-L-glutamate + L-Methionine (R04405, EC 2.1.1.14). Catalysed by 5-methyltetrahydropteroyltriglutamate--homocysteine methyltransferase: EB229_32305.
  D-Glycerate <=> 2-Phospho-D-glycerate. D-Glycerate + ATP <=> 2-Phospho-D-glycerate + ADP (R08572, EC 2.7.1.165). Catalysed by glycerate 2-kinase: EB229_01790.
  2-Phospho-D-glycerate <=> Phosphoenolpyruvate. 2-Phospho-D-glycerate <=> Phosphoenolpyruvate + H2O (R00658, EC 4.2.1.11). Catalysed by enolase 1/2/3: EB229_23335.
  2-Phospho-D-glycerate <=> 3-Phospho-D-glycerate (R01518, EC 5.4.2.11). Catalysed by 2,3-bisphosphoglycerate-dependent phosphoglycerate mutase: EB229_03830.
  Ammonia <=> Carbamoyl phosphate. ATP + Ammonia + HCO3- <=> ADP + Carbamoyl phosphate + H2O (R00150, EC 2.7.2.2). Catalysed by carbamate kinase: arcC (EB229_15195), EB229_22215.
  Ammonia <=> L-Glutamine. L-Glutamine + H2O <=> L-Glutamate + Ammonia (R00256, EC 3.5.1.2, 6.3.5.5). Catalysed by glutaminase: EB229_24025; carbamoyl-phosphate synthase large subunit: EB229_11965; carbamoyl-phosphate synthase small subunit: EB229_12060; phosphoribosylformylglycinamidine synthase subunit PurQ / glutaminase: purQ (EB229_24615).
  L-Proline <=> (S)-1-Pyrroline-5-carboxylate. L-Proline + NAD+ <=> (S)-1-Pyrroline-5-carboxylate + NADH + H+ (R01248, EC 1.5.1.2). Catalysed by pyrroline-5-carboxylate reductase: EB229_12920, EB229_23195.
  L-Proline <=> (S)-1-Pyrroline-5-carboxylate. L-Proline + NADP+ <=> (S)-1-Pyrroline-5-carboxylate + NADPH + H+ (R01251, EC 1.5.1.2). Catalysed by pyrroline-5-carboxylate reductase: EB229_12920, EB229_23195.
  L-Proline <=> (S)-1-Pyrroline-5-carboxylate. L-Proline + Quinone <=> (S)-1-Pyrroline-5-carboxylate + Hydroquinone (R01253, EC 1.5.5.2). Catalysed by RHH-type transcriptional regulator, proline utilization regulon repressor / proline dehydrogenase / delta 1-pyrroline-5-carboxylate dehydrogenase: putA (EB229_20265).
  ATP + Glycerol <=> ADP + sn-Glycerol 3-phosphate (R00847, EC 2.7.1.30). Catalysed by glycerol kinase: glpK (EB229_21960).
  ATP + Glycerone <=> ADP + Glycerone phosphate (R01011, EC 2.7.1.29). Catalysed by glycerone kinase: EB229_01125.
  Links D-Glyceraldehyde and D-Glycerate. D-Glyceraldehyde + NAD+ + H2O <=> D-Glycerate + NADH + H+ (R01752, EC 1.2.1.3). Catalysed by aldehyde dehydrogenase (NAD+): EB229_03485, EB229_13425, EB229_15770, EB229_16160, EB229_32895.
  Phosphatidate <=> CDP-diacylglycerol. CDP-diacylglycerol + H2O <=> CMP + Phosphatidate (R01797, EC 3.6.1.26). Catalysed by CDP-diacylglycerol pyrophosphatase: EB229_01740.
  CDP-diacylglycerol <=> Phosphatidylserine. CDP-diacylglycerol + L-Serine <=> CMP + Phosphatidylserine (R01800, EC 2.7.8.8). Catalysed by CDP-diacylglycerol---serine O-phosphatidyltransferase: EB229_27405.
  Phosphatidylserine <=> Phosphatidylethanolamine. Phosphatidylserine <=> Phosphatidylethanolamine + CO2 (R02055, EC 4.1.1.65). Catalysed by phosphatidylserine decarboxylase: EB229_27410.
  Phosphatidate <=> CDP-diacylglycerol. CTP + Phosphatidate <=> Diphosphate + CDP-diacylglycerol (R01799, EC 2.7.7.41). Catalysed by phosphatidate cytidylyltransferase: EB229_22460, EB229_26410.
  CDP-diacylglycerol <=> Phosphatidylcholine. CDP-diacylglycerol + Choline <=> CMP + Phosphatidylcholine (R05794, EC 2.7.8.24). Catalysed by phosphatidylcholine synthase: EB229_22995.
  Phosphatidate <=> 1-Acyl-sn-glycerol 3-phosphate. Phosphatidate + CoA <=> 1-Acyl-sn-glycerol 3-phosphate + Acyl-CoA (R02241, EC 2.3.1.51). Catalysed by 1-acyl-sn-glycerol-3-phosphate acyltransferase: EB229_08080.
  1,2-Diacyl-sn-glycerol <=> Phosphatidate. ATP + 1,2-Diacyl-sn-glycerol <=> ADP + Phosphatidate (R02240, EC 2.7.1.107). Catalysed by diacylglycerol kinase (ATP): EB229_21480.
  Phosphatidylethanolamine <=> Phosphatidyl-N-methylethanolamine. S-Adenosyl-L-methionine + Phosphatidylethanolamine <=> S-Adenosyl-L-homocysteine + Phosphatidyl-N-methylethanolamine (R02056, EC 2.1.1.17). Catalysed by phosphatidylethanolamine/phosphatidyl-N-methylethanolamine N-methyltransferase: EB229_00770, EB229_03600.
  Phosphatidyl-N-methylethanolamine <=> Phosphatidyl-N-dimethylethanolamine. S-Adenosyl-L-methionine + Phosphatidyl-N-methylethanolamine <=> S-Adenosyl-L-homocysteine + Phosphatidyl-N-dimethylethanolamine (R03424, EC 2.1.1.71). Catalysed by phosphatidylethanolamine/phosphatidyl-N-methylethanolamine N-methyltransferase: EB229_00770, EB229_03600.
